S1SBMLmodel (Benjamin-Reyes-S/MitoCore-curation-workflow): Cardiolipin synthesis
Organism: Homo sapiens
16 reactions and 10 genes.

- H2O [mitochondrion] + Phosphatidylcholine [mitochondrion] + 197.117 prot_pool pseudometabolite for unmeasured proteins [autoPACMEN] → H [mitochondrion] + Choline [mitochondrion] + Phosphatidate [mitochondrion]. PCHOLPm hs Phosphatidylcholine + H2O --> Phosphatidate + Choline (EC 3.1.4.4), encoded by PLD3. KEGG R01310.
- H [mitochondrion] + Phosphatidate [mitochondrion] + CTP [mitochondrion] + 2.53309 prot_pool pseudometabolite for unmeasured proteins [autoPACMEN] → Diphosphate [mitochondrion] + CDP-diacylglycerol [mitochondrion]. CDSm CTP + Phosphatidate --> Diphosphate + CDP-diacylglycerol (EC 2.7.7.41), encoded by TAMM41. KEGG R01799.
- CDP-diacylglycerol + sn-Glycerol 3-phosphate → H + CMP + Phosphatidylglycerophosphate in the mitochondrion. PGPPTm CDP-diacylglycerol + sn-Glycerol 3-phosphate --> CMP + Phosphatidylglycerophosphate (EC 2.7.8.5), encoded by PGS1. KEGG R01801.
- H2O [mitochondrion] + Phosphatidylglycerophosphate [mitochondrion] + 0.0115741 Pseudo-metabolite of protein ENSG00000110536 [sMOMENT] + 0.264398 prot_pool pseudometabolite for unmeasured proteins [autoPACMEN] → Orthophosphate [mitochondrion] + Phosphatidylglycerol [mitochondrion]. PGPP hsm MitoCore Phosphatidylglycerophosphate + H2O --> Phosphatidylglycerol + Orthophosphate (EC 3.1.3.27), encoded by PTPMT1. KEGG R02029.
- CDP-diacylglycerol + Phosphatidylglycerol → H + CMP + Cardiolipin in the mitochondrion. CLS hsm MitoCore Phosphatidylglycerol + CDP-diacylglycerol --> Cardiolipin + CMP (EC 2.7.8.41), encoded by CRLS1. KEGG R02030.
- Cardiolipin + Glycerol → 2 Phosphatidylglycerol in the mitochondrion. CLPN MitoCore 2 Phosphatidylglycerol --> Cardiolipin + Glycerol (EC 2.7.8.-), encoded by CRLS1. KEGG R07390.
- 2 Phosphatidylglycerol → Cardiolipin + Glycerol in the mitochondrion. CLPN MitoCore 2 Phosphatidylglycerol --> Cardiolipin + Glycerol (EC 2.7.8.-), encoded by CRLS1. KEGG R07390.
- Diphosphate [mitochondrion] + CDP-diacylglycerol [mitochondrion] + 2.53309 prot_pool pseudometabolite for unmeasured proteins [autoPACMEN] → H [mitochondrion] + Phosphatidate [mitochondrion] + CTP [mitochondrion]. CDSm CTP + Phosphatidate --> Diphosphate + CDP-diacylglycerol (EC 2.7.7.41), encoded by TAMM41. KEGG R01799.
- ADP [mitochondrion] + CTP [mitochondrion] + 0.00198413 Pseudo-metabolite of protein ENSG00000103202 [sMOMENT] + 0.0409901 prot_pool pseudometabolite for unmeasured proteins [autoPACMEN] → ATP [mitochondrion] + CDP [mitochondrion]. NDPK3m ATP + CDP --> ADP + CTP (EC 2.7.4.6), encoded by NME4. KEGG R00570.
- ADP [mitochondrion] + CDP [mitochondrion] + 0.00380518 Pseudo-metabolite of protein ENSG00000134326 [sMOMENT] + 0.188158 prot_pool pseudometabolite for unmeasured proteins [autoPACMEN] → ATP [mitochondrion] + CMP [mitochondrion]. CYTK1m ATP + CMP --> ADP + CDP (EC 2.7.4.14), encoded by CMPK2. KEGG R00512.
- ATP [mitochondrion] + CDP [mitochondrion] + 0.00198413 Pseudo-metabolite of protein ENSG00000103202 [sMOMENT] + 0.0409901 prot_pool pseudometabolite for unmeasured proteins [autoPACMEN] → ADP [mitochondrion] + CTP [mitochondrion]. NDPK3m ATP + CDP --> ADP + CTP (EC 2.7.4.6), encoded by NME4. KEGG R00570.
- ATP [cytosol] + Glycerol [cytosol] + 0.000166334 Pseudo-metabolite of protein ENSG00000198814 [sMOMENT] + 0.0101871 prot_pool pseudometabolite for unmeasured proteins [autoPACMEN] → H [cytosol] + ADP [cytosol] + sn-Glycerol 3-phosphate [cytosol]. GLYK ATP + Glycerol --> ADP + sn-Glycerol 3-phosphate (EC 2.7.1.30), encoded by GK. KEGG R00847.
- sn-Glycerol 3-phosphate [cytosol] + 1.64 Proton Motive Force [mitochondrion] → sn-Glycerol 3-phosphate [mitochondrion] + 1.64 Proton Motive Force [cytosol]. GLYC3Ptm Glycerol 3-phosphate transport - diffusion, no gene assigned.
- Palmitoyl-CoA [mitochondrion] + sn-Glycerol 3-phosphate [mitochondrion] + 2387.34 prot_pool pseudometabolite for unmeasured proteins [autoPACMEN] → CoA [mitochondrion] + 1-Acyl-sn-glycerol 3-phosphate [mitochondrion]. GPAMm hsB MitoCore sn-Glycerol 3-phosphate + Acyl-CoA --> 1-Acyl-sn-glycerol 3-phosphate + CoA (EC 2.3.1.15), encoded by GPAT2. KEGG R00851.
- Palmitoyl-CoA + 1-Acyl-sn-glycerol 3-phosphate → CoA + Phosphatidate in the mitochondrion. AGPAT1B MitoCore 1-Acyl-sn-glycerol 3-phosphate + Acyl-CoA --> Phosphatidate + CoA (EC 2.3.1.51), encoded by AGPAT5. KEGG R02241.
- ATP [mitochondrion] + CMP [mitochondrion] + 0.00380518 Pseudo-metabolite of protein ENSG00000134326 [sMOMENT] + 0.188158 prot_pool pseudometabolite for unmeasured proteins [autoPACMEN] → ADP [mitochondrion] + CDP [mitochondrion]. CYTK1m ATP + CMP --> ADP + CDP (EC 2.7.4.14), encoded by CMPK2. KEGG R00512.